Thiamine Metabolism in Pseudomonas aeruginosa
Subsystem of all_models_refined (auz107/DS_Lab), a genome-scale metabolic model of Pseudomonas aeruginosa. It holds 6 reactions and 6 genes.

1. 4-amino-5-hydroxymethyl-2-methylpyrimidine synthetase
   5-amino-1-(5-phospho-D-ribosyl)imidazole + H2O → 4-Amino-5-hydroxymethyl-2-methylpyrimidine + Glycolaldehyde + 0.5 O2 + Phosphate  (cytosol)
   Genes: thiC

2. hydroxymethylpyrimidine kinase (ATP), EC 2.7.1.49
   4-Amino-5-hydroxymethyl-2-methylpyrimidine + ATP → 4-Amino-2-methyl-5-phosphomethylpyrimidine + ADP + H+  (cytosol)
   Genes: thiD

3. phosphomethylpyrimidine kinase, EC 2.7.4.7
   4-Amino-2-methyl-5-phosphomethylpyrimidine + ATP → 2-Methyl-4-amino-5-hydroxymethylpyrimidine diphosphate + ADP  (cytosol)
   Genes: thiD

4. thiamine-phosphate diphosphorylase, EC 2.5.1.3
   2-Methyl-4-amino-5-hydroxymethylpyrimidine diphosphate + 4-Methyl-5-(2-phosphoethyl)-thiazole + H+ → Diphosphate + Thiamin monophosphate  (cytosol)
   Genes: PA4400 or thiE

5. thiamine kinase
   ATP + Thiamin ⇌ ADP + H+ + Thiamin monophosphate  (cytosol)
   Genes: rbsK

6. thiamine-phosphate kinase
   ATP + Thiamin monophosphate ⇌ ADP + Thiamine diphosphate  (cytosol)
   Genes: thiL